Pathway: Vancomycin resistance - Bartonella henselae BM1374165
KEGG pathway bhs01502
Organism: Bartonella henselae BM1374165 (Prokaryotes > Bacteria > Alphaproteobacteria > Bartonella)
The steps and any description are KEGG's general ones. This genome's genes are matched to them by orthology.
Class: Human Diseases > Drug resistance: antimicrobial

Genes:
ddl (BM1374165_01161): D-alanine--D-alanine ligase [K01921; EC 6.3.2.4]
alr (BM1374165_01328): alanine racemase [K01775; EC 5.1.1.1]
murF (BM1374165_01168): UDP-N-acetylmuramoylalanyl-D-glutamyl-2,6-diaminopimelate-D-alanyl-D-alanine ligase [K01929; EC 6.3.2.10]
mraY (BM1374165_01167): phospho-N-acetylmuramoyl-pentapeptide-transferase [K01000; EC 2.7.8.13]
murG (BM1374165_01164): UDP diphospho-muramoyl pentapeptide beta-N acetylglucosaminyl transferase [K02563; EC 2.4.1.227]
